One subsystem of SRR9275238.asm1 (Gibbons-Lab/2021_microbiome_course_data), a genome-scale metabolic model of an organism or community that the file does not name: 13 reactions and 13 genes.
The model file names no subsystems; reactions are grouped by the subsystem or pathway that their identifiers have in BiGG, VMH, KEGG or MetaCyc, so a group may be only a fragment of its pathway.

- Folate + Nicotinamide adenine dinucleotide phosphate - reduced + H+ => 7,8-Dihydrofolate + Nicotinamide adenine dinucleotide phosphate in the cytosol. Folate reductase (EC 1.5.1.3), encoded by k141_44_8.
- ATP + Formate + 5,6,7,8-Tetrahydrofolate => 10-Formyltetrahydrofolate + ADP + Phosphate in the cytosol. Formate-tetrahydrofolate ligase (EC 6.3.4.3), encoded by k141_37_46 or k141_50_8.
- H2O + 5,10-Methenyltetrahydrofolate <=> 10-Formyltetrahydrofolate + H+ in the cytosol. Methenyltetrahydrofolate cyclohydrolase (EC 1.5.1.15, 3.5.4.9), encoded by k141_37_46 or k141_50_8.
- Glycolaldehyde + H2O + Nicotinamide adenine dinucleotide => Glycolate + 2 H+ + Nicotinamide adenine dinucleotide - reduced in the cytosol. Glycolaldehyde dehydrogenase (EC 1.2.1.21), encoded by k141_8_41.
- Glycine + Nicotinamide adenine dinucleotide + 5,6,7,8-Tetrahydrofolate => CO2 + 5,10-Methylenetetrahydrofolate + Nicotinamide adenine dinucleotide - reduced + Ammonium in the cytosol. Glycine Cleavage System (EC 1.4.4.2, 1.8.1.4, 2.1.2.10), encoded by k141_12_13 or (k141_12_13 and k141_45_41) or (k141_44_50 and k141_45_41).
- 5,10-Methylenetetrahydrofolate + Nicotinamide adenine dinucleotide phosphate <=> 5,10-Methenyltetrahydrofolate + Nicotinamide adenine dinucleotide phosphate - reduced in the cytosol. Methylenetetrahydrofolate dehydrogenase (NADP) (EC 1.5.1.5), encoded by k141_37_46 or k141_50_8.
- H2O + 5,10-Methenyltetrahydrofolate => 10-Formyltetrahydrofolate + H+ in the cytosol. Methenyltetrahydrofolate cyclohydrolase (EC 1.5.1.15, 3.5.4.9), encoded by k141_37_46.
- H2O + 5,10-Methenyltetrahydrofolate => 5-Formyltetrahydrofolate + H+ in the cytosol. Tetrahydrofolate aminomethyltransferase (EC 2.1.2.10), encoded by k141_37_8.
- 5-Formyltetrahydrofolate + ATP => ADP + 5,10-Methenyltetrahydrofolate + Phosphate in the cytosol. 5 formethyltetrahydrofolate cyclo ligase (EC 6.3.3.2), encoded by k141_44_126.
- 5,10-Methylenetetrahydrofolate + Nicotinamide adenine dinucleotide => 5,10-Methenyltetrahydrofolate + Nicotinamide adenine dinucleotide - reduced in the cytosol. Methylenetetrahydrofolate dehydrogenase  NAD (EC 1.5.1.15), encoded by k141_37_46.
- 2 H+ + 5,10-Methylenetetrahydrofolate + Nicotinamide adenine dinucleotide phosphate - reduced => 5-Methyltetrahydrofolate + Nicotinamide adenine dinucleotide phosphate in the cytosol. 5 10 methylenetetrahydrofolatereductase  NADPH (EC 1.5.1.20), encoded by k141_58_11.
- 2 Amino 4 hydroxy 6 hydroxymethyl 7 8 dihydropteridine + ATP => 2 Amino 4 hydroxy 6 hydroxymethyl 7 8 dihydropteridine diphosphate + AMP + H+ in the cytosol. 2-amino-4-hydroxy-6-hydroxymethyldihydropteridine diphosphokinase, encoded by k141_5_12 or k141_5_14.
- 2 Amino 4 hydroxy 6 hydroxymethyl 7 8 dihydropteridine diphosphate + 4-Aminobenzoate => Dihydropteroate + Diphosphate in the cytosol. Dihydropteroate synthase (EC 2.5.1.15), encoded by k141_5_13.

Subsystem: Folate Metabolism